Fatty acid ester pathway in Saccharomyces cerevisiae S288C
Subsystem of The Consensus Genome-Scale Metabolic Model of Yeast (hongzhonglu/digital_cell_course), a genome-scale metabolic model of Saccharomyces cerevisiae S288C. It holds 34 reactions and 26 genes.

reaction | equation | compartment | EC | gene rule | PMID
alcohol acyltransferase (hexanoyl-CoA) | ethanol + hexanoyl-CoA ⇌ coenzyme A + ethyl hexanoate | mitochondrion | 2.3.1.84 | EHT1 or EEB1 | -
alcohol acyltransferase (octanoyl-CoA) | ethanol + octanoyl-CoA ⇌ coenzyme A + ethyl octanoate | mitochondrion | 2.3.1.84 | EHT1 or EEB1 | -
alcohol acyltransferase (butyryl-CoA) | ethanol + butanoyl-CoA ⇌ coenzyme A + ethyl butanoate | mitochondrion | 2.3.1.84 | EHT1 or EEB1 | -
alcohol acetyltransferase (hexanol) | acetyl-CoA + hexanol ⇌ coenzyme A + hexyl acetate | mitochondrion | 2.3.1.84 | ATF2 or ATF1 or EAT1 | -
alcohol acyltransferase (decanoyl-CoA) | ethanol + decanoyl-CoA ⇌ coenzyme A + ethyl decanoate | mitochondrion | 2.3.1.84 | EHT1 or EEB1 | -
pyruvate decarboxylase (aldedyde-forming) | 2-oxobutanoate + H+ → carbon dioxide + propanal | cytoplasm | 4.1.1.1 | PDC6 or PDC1 or PDC5 | -
aldehyde dehydrogenase (1-propanol, NAD) | H+ + NADH + propanal → NAD + propanol | cytoplasm | 1.1.1.-, 1.1.1.1, 1.1.1.284 | ADH5 or SFA1 or ADH1 | -
alcohol acetyltransferase (propanol) | acetyl-CoA + propanol → coenzyme A + propyl acetate | cytoplasm | 2.3.1.84 | ATF2 or ATF1 or EAT1 | -
aldehyde dehydrogenase (1-propanol, NADP) | H+ + NADPH + propanal → NADP(+) + propanol | cytoplasm | 1.1.1.-, 1.1.1.2 | ADH7 or YPR1 or ADH6 | -
aldehyde dehydrogenase | H2O + NAD + propanal ⇌ H+ + NADH + propionate | cytoplasm | 1.2.1.5 | ALD2 or ALD3 or ALD4 | -
aldehyde dehydrogenase (1-propanol, NAD) | H+ + NADH + propanal → NAD + propanol | mitochondrion | 1.1.1.1 | ADH4 or ADH3 | -
2-oxo acid decarboxylase | 4-methylthio-2-oxobutanoate + H+ ⇌ carbon dioxide + methional | cytoplasm | 4.1.1.1 | ARO9 | -
aldehyde dehydrogenase (methionol, NAD) | H+ + NADH + methional → NAD + methionol | cytoplasm | 1.1.1.-, 1.1.1.1, 1.1.1.284 | ADH5 or SFA1 or ADH1 | -
alcohol acetyltransferase (methionol) | acetyl-CoA + methionol → coenzyme A + methionyl acetate | cytoplasm | 2.3.1.84 | ATF2 or ATF1 or EAT1 | -
aldehyde dehydrogenase (methionol, NADP) | H+ + NADPH + methional → NADP(+) + methionol | cytoplasm | 1.1.1.-, 1.1.1.2 | ADH7 or YPR1 or ADH6 | -
aldehyde dehydrogenase (methionol, NAD) | H+ + NADH + methional → NAD + methionol | mitochondrion | 1.1.1.1 | ADH4 or ADH3 | -
pyruvate decarboxylase (hydroxy-phenyl) | 3-(4-hydroxyphenyl)pyruvate + H+ → carbon dioxide + (4-hydroxyphenyl)acetaldehyde | cytoplasm | 4.1.1.1 | PDC6 or PDC1 or PDC5 | -
aldehyde dehydrogenase (tyrosol, NAD) | H+ + NADH + (4-hydroxyphenyl)acetaldehyde → NAD + tyrosol | cytoplasm | 1.1.1.-, 1.1.1.1, 1.1.1.284 | ADH5 or SFA1 or ADH1 | -
alcohol acetyltransferase (tyrosol) | acetyl-CoA + tyrosol → coenzyme A + tyrosyl acetate | cytoplasm | 2.3.1.84 | ATF2 or ATF1 or EAT1 | -
aldehyde dehydrogenase (tyrosol, NADP) | H+ + NADPH + (4-hydroxyphenyl)acetaldehyde → NADP(+) + tyrosol | cytoplasm | 1.1.1.-, 1.1.1.2 | ADH7 or YPR1 or ADH6 | -
aldehyde dehydrogenase (tyrosol, NAD) | H+ + NADH + (4-hydroxyphenyl)acetaldehyde → NAD + tyrosol | mitochondrion | 1.1.1.1 | ADH4 or ADH3 | -
short-chain-fatty-acid-CoA ligase (propionate) | ATP + coenzyme A + propionate ⇌ AMP + diphosphate + propionyl-CoA | peroxisome | 6.2.1.3 | FAA1 or FAA2 or FAA3 or FAA4 | -
alcohol acyltransferase (propionyl-CoA) | ethanol + propionyl-CoA ⇌ coenzyme A + ethyl propionate | mitochondrion | 2.3.1.84 | EHT1 or EEB1 | -
ethyl-(2S)-lactate esterase, c | (S)-lactate + ethanol + H+ ⇌ H2O + ethyl (2S)-lactate | cytoplasm | 3.1.-.- | IAH1 | -
ethyl-(2R)-lactate esterase, c | (R)-lactate + ethanol + H+ ⇌ H2O + ethyl (2R)-lactate | cytoplasm | 3.1.-.- | IAH1 | -
diethyl-succinate esterase, c | 2 ethanol + 2 H+ + succinate ⇌ 2 H2O + diethyl succinate | cytoplasm | 3.1.-.- | IAH1 | -
monoethyl-succinate esterase, c | ethanol + H+ + succinate ⇌ H2O + monoethyl succinate | cytoplasm | 3.1.-.- | IAH1 | -
ethyl-benzoate esterase, c | ethanol + H+ + Benzoate ⇌ H2O + ethyl benzoate | cytoplasm | 3.1.-.- | IAH1 | -
ethyl-pyruvate esterase, c | ethanol + H+ + pyruvate ⇌ H2O + ethyl pyruvate | cytoplasm | 3.1.-.- | IAH1 | -
benzyl-acetate esterase, c | acetate + H+ + benzyl alcohol ⇌ H2O + benzyl acetate | cytoplasm | 3.1.-.- | IAH1 | -
isobutyraldehyde dehydrogenase, c | H2O + isobutyraldehyde + NAD ⇌ 2 H+ + NADH + isobutyrate | cytoplasm | 1.2.1.3 | ALD4 or ALD6 | -
ethyl-isobutyrate esterase, c | ethanol + H+ + isobutyrate ⇌ H2O + ethyl isobutyrate | cytoplasm | 3.1.-.- | IAH1 | -
2-methylbutanal dehydrogenase, c | 2-methylbutanal + H2O + NAD ⇌ 2 H+ + NADH + 2-methylbutyrate | cytoplasm | 1.2.1.3 | ALD4 or ALD6 | -
ethyl-2-methylbutyrate esterase, c | ethanol + H+ + 2-methylbutyrate ⇌ H2O + ethyl 2-methylbutyrate | cytoplasm | 3.1.-.- | IAH1 | -

Genes: EHT1, EEB1, ATF2, ATF1, EAT1, PDC6, PDC1, PDC5, ADH5, SFA1, ADH1, ADH4, ADH3, ADH7, YPR1, ADH6, ARO9, ALD2, ALD3, ALD4, FAA1, FAA2, FAA3, FAA4, IAH1, ALD6